Beta-alanine metabolism in Helicobacter pylori Hp P 2b
Subsystem of AGORA2 Helicobacter pylori Hp P 2b, a genome-scale metabolic model of Helicobacter pylori Hp P 2b, version 2.01. It holds 3 reactions and 4 genes.
Reactions are grouped by the subsystem they have in other AGORA2 strains.

- 4-Aminobutanal + H2O + NAD+ => 4-Aminobutanoate + 2 H+ + NADH in the cytoplasm. Aminobutyraldehyde Dehydrogenase (EC 1.2.1.-, 1.2.1.19, 1.2.1.3), encoded by AYS08_RS06425 or WP_000860934.1.
- L-aspartate + H+ => beta-alanine + CO2 in the cytoplasm. Aspartate 1-Decarboxylase (EC 4.1.1.11, 4.1.1.15), encoded by 992099.3.111.peg.
- Anserine + H2O <=> 3-Methylhistidine + beta-alanine in the cytoplasm. beta-Alanyl-N(pai)-methyl-L-histidine hydrolase, encoded by AYS08_RS02415.